Path2Models BMID000000142458: Pyruvate metabolism
Organism: Propionibacterium acnes ATCC 11828
26 reactions and 33 genes.
The model assigns no subsystems; reactions are grouped by the KEGG pathway of their KEGG reaction, so a group may be only a fragment of its pathway. Arrows are two-way because the pipeline did not curate directions.

1. Acetyl-CoA:carbon-dioxide ligase (ADP-forming), EC 6.4.1.2
   H(+) + malonyl-CoA(5-) + ADP + phosphate ⇌ acetyl-CoA(4-) + ATP + bicarbonate  (intracellular)
   Genes: TIIST44_01415

2. Pyruvate:carbon-dioxide ligase (ADP-forming), EC 6.4.1.1
   pyruvate + ATP + bicarbonate ⇌ H(+) + oxaloacetate + ADP + phosphate  (intracellular)
   Genes: TIIST44_02820

3. (S)-malate:NAD+ oxidoreductase, EC 1.1.1.299, 1.1.1.37, 1.1.1.38
   H(+) + NADH(2-) + oxaloacetate ⇌ NAD(+) + (S)-malate  (intracellular)
   Genes: TIIST44_01520

4. (S)-malate hydro-lyase (fumarate-forming), EC 4.2.1.2
   H2O + fumarate(2-) ⇌ (S)-malate  (intracellular)
   Genes: TIIST44_04280

5. (S)-malate:NAD+ oxidoreductase (decarboxylating), EC 1.1.1.38, 1.1.1.39, 1.1.1.40, 4.1.1.3
   NAD(+) + (S)-malate ⇌ NADH(2-) + CO(2) + pyruvate  (intracellular)
   Genes: TIIST44_06260 or TIIST44_10210

6. pyruvate:thiamin diphosphate acetaldehydetransferase (decarboxylating), EC 1.2.4.1, 2.2.1.6, 4.1.1.1
   H(+) + H(+) + pyruvate + Thiamine diphosphate ⇌ CO(2) + 2-Hydroxyethyl-ThPP  (intracellular)
   Genes: TIIST44_03155 or TIIST44_03160 or TIIST44_09695 or TIIST44_01425 or TIIST44_03150 or TIIST44_08480

7. R03270, EC 1.2.4.1
   H(+) + [Dihydrolipoyllysine-residue acetyltransferase] S-acetyldihydrolipoyllysine + Thiamine diphosphate ⇌ 2-Hydroxyethyl-ThPP + Enzyme N6-(lipoyl)lysine  (intracellular)
   Genes: TIIST44_03155 or TIIST44_03160 or TIIST44_09695 or TIIST44_01425 or TIIST44_03150 or TIIST44_08480

8. enzyme N6-(dihydrolipoyl)lysine:NAD+ oxidoreductase, EC 1.8.1.4
   H(+) + NADH(2-) + Enzyme N6-(lipoyl)lysine ⇌ dihydrolipoylprotein + NAD(+)  (intracellular)
   Genes: TIIST44_01425 or TIIST44_08480 or TIIST44_02310 or TIIST44_02315 or TIIST44_08315 or TIIST44_10990 or TIIST44_03150 or TIIST44_03155 or TIIST44_03160 or TIIST44_09695

9. acetyl-CoA:enzyme N6-(dihydrolipoyl)lysine S-acetyltransferase, EC 2.3.1.12
   dihydrolipoylprotein + acetyl-CoA(4-) ⇌ CoA + [Dihydrolipoyllysine-residue acetyltransferase] S-acetyldihydrolipoyllysine  (intracellular)
   Genes: TIIST44_03150 or TIIST44_01425 or TIIST44_03155 or TIIST44_03160 or TIIST44_08480 or TIIST44_09695

10. (S)-Lactate:NAD+ oxidoreductase, EC 1.1.1.27
   H(+) + NADH(2-) + pyruvate ⇌ (S)-lactate + NAD(+)  (intracellular)
   Genes: TIIST44_02555 or TIIST44_04665 or TIIST44_10215

11. (S)-Lactate:ferricytochrome-c 2-oxidoreductase, EC 1.1.2.3
   2 H(+) + pyruvate + 2 ferrocytochrome c ⇌ (S)-lactate + 2 ferricytochrome c  (intracellular)
   Genes: TIIST44_02555 or TIIST44_04665 or TIIST44_10215

12. (S)-Lactate:oxaloacetate oxidoreductase, EC 1.1.99.7
   pyruvate + (S)-malate ⇌ (S)-lactate + oxaloacetate  (intracellular)
   Genes: TIIST44_02555 or TIIST44_04665 or TIIST44_10215

13. oxaloacetate carboxy-lyase (pyruvate-forming), EC 1.1.1.38, 1.1.1.40, 4.1.1.-, 4.1.1.3
   H(+) + oxaloacetate ⇌ CO(2) + pyruvate  (intracellular)
   Genes: TIIST44_02820

14. pyruvate:ubiquinone oxidoreductase, EC 1.2.5.1
   H2O + pyruvate + Ubiquinone ⇌ CO(2) + acetate + Ubiquinol  (intracellular)
   Genes: TIIST44_00330

15. ATP:acetate adenylyltransferase, EC 6.2.1.1
   H(+) + acetate + ATP ⇌ diphosphate(3-) + acetyl AMP  (intracellular)
   Genes: TIIST44_10100 or TIIST44_10105

16. acetyl adenylate:CoA acetyltransferase, EC 6.2.1.1
   H(+) + AMP + acetyl-CoA(4-) ⇌ CoA + acetyl AMP  (intracellular)
   Genes: TIIST44_10100 or TIIST44_10105

17. ATP:pyruvate,phosphate phosphotransferase, EC 2.7.9.1
   pyruvate + ATP + phosphate ⇌ H(+) + diphosphate(3-) + AMP + phosphoenolpyruvate  (intracellular)
   Genes: TIIST44_03015

18. ATP:pyruvate 2-O-phosphotransferase, EC 2.7.1.40
   pyruvate + ATP ⇌ H(+) + ADP + phosphoenolpyruvate  (intracellular)
   Genes: TIIST44_10595 or TIIST44_10360

19. NTP:pyruvate O2-phosphotransferase, EC 2.7.1.40
   pyruvate + ribonucleoside triphosphate ⇌ ribonucleoside diphosphate + phosphoenolpyruvate  (intracellular)
   Genes: TIIST44_10595

20. ATP:pyruvate,water phosphotransferase, EC 2.7.9.2
   H2O + pyruvate + ATP ⇌ 2 H(+) + AMP + phosphoenolpyruvate + phosphate  (intracellular)
   Genes: TIIST44_10595

21. Acetate:CoA ligase (ADP-forming), EC 6.2.1.13
   CoA + acetate + ATP ⇌ acetyl-CoA(4-) + ADP + phosphate  (intracellular)
   Genes: TIIST44_10100 or TIIST44_10105

22. acetyl-CoA:3-methyl-2-oxobutanoate C-acetyltransferase (thioester-hydrolysing, carboxymethyl-forming), EC 2.3.3.13, 4.1.3.12
   H2O + acetyl-CoA(4-) + 3-methyl-2-oxobutanoate ⇌ H(+) + CoA + (2S)-2-isopropylmalate(2-)  (intracellular)
   Genes: TIIST44_09945

23. Acetyl-CoA:formate C-acetyltransferase, EC 1.97.1.4, 2.3.1.54
   CoA + pyruvate ⇌ acetyl-CoA(4-) + formate  (intracellular)
   Genes: TIIST44_01425 or TIIST44_03150 or TIIST44_03155 or TIIST44_03160 or TIIST44_08480 or TIIST44_09695

24. pyruvate:ferredoxin 2-oxidoreductase (CoA-acetylating), EC 1.2.7.-, 1.2.7.1
   H(+) + CO(2) + reduced ferredoxin + acetyl-CoA(4-) ⇌ CoA + oxidized ferredoxin + pyruvate  (intracellular)
   Genes: TIIST44_01425 or TIIST44_03150 or TIIST44_03155 or TIIST44_03160 or TIIST44_08480 or TIIST44_09695 or TIIST44_05460

25. (S)-malate:NADP+ oxidoreductase, EC 1.1.1.299, 1.1.1.82
   H(+) + oxaloacetate + NADPH ⇌ NADP(+) + (S)-malate  (intracellular)
   Genes: TIIST44_01520

26. Succinate:ubiquinone oxidoreductase, EC 1.3.5.1
   succinate(2-) + Ubiquinone ⇌ Ubiquinol + fumarate(2-)  (intracellular)
   Genes: TIIST44_00160 or TIIST44_00165 or TIIST44_00170 or TIIST44_09880 or TIIST44_09885 or TIIST44_09890